EMBL GEMs Marvinbryantia formatexigens DSM 14469: Valine, leucine, and isoleucine metabolism
Organism: Marvinbryantia formatexigens DSM 14469
15 reactions and 12 genes.
The model file names no subsystems; reactions are grouped by the subsystem or pathway that their identifiers have in BiGG, VMH, KEGG or MetaCyc, so a group may be only a fragment of its pathway.

reaction | equation | compartment | EC | gene rule | PMID
ACLS: Acetolactate synthase | H+ + 2 Pyruvate → (S)-2-Acetolactate + CO2 | cytosol | 2.2.1.6 | WP_006861872.1 or (WP_006861872.1 and WP_040784609.1) or (WP_006862450.1 and WP_040784609.1) | -
KARA1: Ketol-acid reductoisomerase (2,3-dihydroxy-3-methylbutanoate) | (R)-2,3-Dihydroxy-3-methylbutanoate + NADP+ ⇌ (S)-2-Acetolactate + H+ + NADPH | cytosol | 1.1.1.86 | WP_074679885.1 | -
DHAD1: Dihydroxy-acid dehydratase (2,3-dihydroxy-3-methylbutanoate) | (R)-2,3-Dihydroxy-3-methylbutanoate → 3-Methyl-2-oxobutanoate + H2O | cytosol | 4.2.1.9 | WP_006861005.1 or WP_006861871.1 | -
IPPS: 2-isopropylmalate synthase | 3-Methyl-2-oxobutanoate + Acetyl-CoA + H2O → 3-Carboxy-3-hydroxy-4-methylpentanoate + CoA + H+ | cytosol | 2.3.3.13 | WP_006863469.1 | -
IPPMIb: 2-isopropylmalate hydratase | 2-Isopropylmaleate + H2O ⇌ 3-Carboxy-3-hydroxy-4-methylpentanoate | cytosol | 4.2.1.33 | WP_006863473.1 and WP_006863474.1 | -
VALTA: Valine transaminase | 2-Oxoglutarate + L-Valine ⇌ 3-Methyl-2-oxobutanoate + L-Glutamate | cytosol | 2.6.1.6 | WP_006864565.1 | -
ILETA: Isoleucine transaminase | 2-Oxoglutarate + L-Isoleucine ⇌ (S)-3-Methyl-2-oxopentanoate + L-Glutamate | cytosol | 2.6.1.42 | WP_006864565.1 | -
LEUTA: Leucine transaminase | 2-Oxoglutarate + L-Leucine ⇌ 4-Methyl-2-oxopentanoate + L-Glutamate | cytosol | 2.6.1.67 | WP_006864565.1 | -
IPMD: 3-isopropylmalate dehydrogenase | 3-Carboxy-2-hydroxy-4-methylpentanoate + NAD+ → 3-Carboxy-4-methyl-2-oxopentanoate + H+ + NADH | cytosol | 1.1.1.85 | WP_006861870.1 | -
OMCDC: 2-Oxo-4-methyl-3-carboxypentanoate decarboxylation | 3-Carboxy-4-methyl-2-oxopentanoate + H+ → 4-Methyl-2-oxopentanoate + CO2 | cytosol | 1.1.1.85 | WP_006861870.1 (can also be spontaneous) | -
IPPMIa: 3-isopropylmalate dehydratase | 3-Carboxy-2-hydroxy-4-methylpentanoate ⇌ 2-Isopropylmaleate + H2O | cytosol | 4.2.1.33 | WP_006863473.1 and WP_006863474.1 | -
THRD_L: L-threonine deaminase | L-Threonine → 2-Oxobutanoate + Ammonium | cytosol | 4.3.1.19 | WP_006861181.1 | -
ACHBS: 2-aceto-2-hydroxybutanoate synthase | 2-Oxobutanoate + H+ + Pyruvate → (S)-2-Aceto-2-hydroxybutanoate + CO2 | cytosol | 2.2.1.6 | (WP_006861872.1 and WP_040784609.1) or (WP_006862450.1 and WP_040784609.1) | -
KARA2: Ketol-acid reductoisomerase (2-Acetolactate) | (S)-2-Aceto-2-hydroxybutanoate + H+ + NADPH ⇌ (R)-2,3-Dihydroxy-3-methylpentanoate + NADP+ | cytosol | 1.1.1.86 | WP_074679885.1 | -
DHAD2: Dihydroxy-acid dehydratase (2,3-dihydroxy-3-methylpentanoate) | (R)-2,3-Dihydroxy-3-methylpentanoate → (S)-3-Methyl-2-oxopentanoate + H2O | cytosol | 4.2.1.9 | WP_006861005.1 or WP_006861871.1 | -